GCA_001077535.2 (dienerlab/2026_strain_course): 5-aminoimidazole ribonucleotide biosynthesis II
Organism: an organism or community that the file does not name
4 reactions and 3 genes.

- H2O + L-Glutamine + PRPP -> PPi + H+ + L-Glutamate + 5-Phosphoribosylamine in the cytosol. 5-phosphoribosylamine:diphosphate phospho-alpha-D-ribosyltransferase (glutamate-amidating) (EC 2.4.2.14), encoded by CP011968_1_314.
- ATP + Glycine + 5-Phosphoribosylamine -> Phosphate + H+ + ADP + GAR in the cytosol. 5-Phospho-D-ribosylamine:glycine ligase (ADP-forming) (EC 6.3.4.13), encoded by CP011968_1_318.
- H2O + ATP + L-Glutamine + N-Formyl-GAR -> Phosphate + H+ + ADP + L-Glutamate + 5'-Phosphoribosylformylglycinamidine in the cytosol. 5'-Phosphoribosylformylglycinamide:L-glutamine amido-ligase (ADP-forming) (EC 6.3.5.3), no gene assigned.
- ATP + 5'-Phosphoribosylformylglycinamidine -> Phosphate + H+ + ADP + AIR in the cytosol. 2-(Formamido)-N1-(5-phosphoribosyl)acetamidine cyclo-ligase (ADP-forming) (EC 6.3.3.1), encoded by CP011968_1_315.